L-ornithine biosynthesis I in an organism or community that the file does not name
Subsystem of CG (cumbof/muODE), a genome-scale metabolic model of an organism or community that the file does not name. It holds 6 reactions and 6 genes.

reaction | equation | compartment | EC | gene rule | PMID
N2-Acetyl-L-ornithine amidohydrolase | H2O + N-Acetylornithine <=> Acetate + Ornithine | cytosol | 3.5.1.16 | CP102272_1_877 | -
N-acetyl-L-citrulline amidohydrolase | H2O + N-Acetyl-L-citrulline <=> Acetate + Citrulline | cytosol | 3.5.1.16 | CP102272_1_877 | -
N2-Acetyl-L-ornithine:2-oxoglutarate aminotransferase | 2-Oxoglutarate + N-Acetylornithine <=> L-Glutamate + 2-Acetamido-5-oxopentanoate | cytosol | 2.6.1.11 | CP102272_1_1570 | -
Acetyl-CoA:L-glutamate N-acetyltransferase | L-Glutamate + Acetyl-CoA => H+ + CoA + N-Acetyl-L-glutamate | cytosol | 2.3.1.1 | CP102272_1_1556 or CP102272_1_1568 | -
ATP:N-acetyl-L-glutamate 5-phosphotransferase | ATP + N-Acetyl-L-glutamate <=> ADP + n-acetylglutamyl-phosphate | cytosol | 2.7.2.8 | CP102272_1_1569 | -
N-acetyl-L-glutamate-5-semialdehyde:NADP+ 5-oxidoreductase (phosphrylating) | Phosphate + NADP + 2-Acetamido-5-oxopentanoate <=> H+ + NADPH + n-acetylglutamyl-phosphate | cytosol | 1.2.1.38 | CP102272_1_1566 | -